Escherichia coli serotype O:85/Salmonella enterica serotype O:17 O antigen biosynthesis in an organism or community that the file does not name
Subsystem of BT (cumbof/muODE), a genome-scale metabolic model of an organism or community that the file does not name. It holds 3 reactions and 2 genes.

1. UDP-N-acetyl-D-glucosamine 2-epimerase, EC 5.1.3.14
   H2O + UDP-N-acetylglucosamine → UDP + N-Acetyl-D-mannosamine  (cytosol)
   Genes: CP092641_1_3308
   KEGG R00414; MetaNetX MNXR105025

2. UDP-N-acetyl-D-glucosamine 2-epimerase, EC 5.1.3.14
   UDP-N-acetylglucosamine ⇌ UDP-N-acetyl-D-mannosamine  (cytosol)
   Genes: CP092641_1_3308 or CP092641_1_811
   MetaNetX MNXR105024

3. N-acetyl-D-mannosamine N-acetylmannosaminohydrolase, EC 5.1.3.14
   H2O + UDP-N-acetyl-D-mannosamine → UDP + N-Acetyl-D-mannosamine  (cytosol)
   Genes: CP092641_1_3308 or CP092641_1_811
   MetaNetX MNXR107680